Metabolic pathways - Antrostomus carolinensis (chuck-will's-widow) (part 7 of 11)
KEGG pathway acar01100
Organism: Antrostomus carolinensis (chuck-will's-widow) (Eukaryotes > Animals > Birds > other Neoaves)
The steps and any description are KEGG's general ones. This genome's genes are matched to them by orthology.
Only part of this genome's gene assignments is listed here.

[Further reactions]
- Lanosterol <=> 4,4-Dimethyl-5alpha-cholesta-8,14,24-trien-3beta-ol. Lanosterol + 6 Reduced ferredoxin + 6 H+ + 3 Oxygen <=> 4,4-Dimethyl-5alpha-cholesta-8,14,24-trien-3beta-ol + Formate + 6 Oxidized ferredoxin + 4 H2O (R12323, EC 1.14.15.36). Catalysed by sterol 14alpha-demethylase: CYP51A1.
- Desmosterol <=> Cholesterol. Cholesterol + NADP+ <=> Desmosterol + H+ + NADPH (R01457, EC 1.3.1.72). Catalysed by Delta24-sterol reductase: DHCR24.
- 7-Dehydrodesmosterol <=> 7-Dehydrocholesterol. 7-Dehydrodesmosterol + NADPH + H+ <=> 7-Dehydrocholesterol + NADP+ (R07507, EC 1.3.1.72). Catalysed by Delta24-sterol reductase: DHCR24.
- Lathosterol <=> 5alpha-Cholesta-7,24-dien-3beta-ol. Lathosterol + NADP+ <=> 5alpha-Cholesta-7,24-dien-3beta-ol + NADPH + H+ (R05703, EC 1.3.1.72). Catalysed by Delta24-sterol reductase: DHCR24.
- 2-Methylpropanoyl-CoA <=> 2-Methylprop-2-enoyl-CoA. 2-Methylpropanoyl-CoA + Acceptor <=> 2-Methylprop-2-enoyl-CoA + Reduced acceptor (R02661, EC 1.3.8.1, 1.3.8.5, 1.3.8.7, 1.3.99.-). Catalysed by butyryl-CoA dehydrogenase: ACADS; acyl-CoA dehydrogenase: 104523008; short-chain 2-methylacyl-CoA dehydrogenase: ACADSB; isobutyryl-CoA dehydrogenase: ACAD8 (104519077).
- 2-Methylprop-2-enoyl-CoA <=> (S)-3-Hydroxyisobutyryl-CoA. 2-Methylprop-2-enoyl-CoA + H2O <=> (S)-3-Hydroxyisobutyryl-CoA (R04224, EC 4.2.1.17). Catalysed by enoyl-CoA hydratase: ECHS1; enoyl-CoA hydratase / 3-hydroxyacyl-CoA dehydrogenase / 3,2-trans-enoyl-CoA isomerase: EHHADH; enoyl-CoA hydratase / long-chain 3-hydroxyacyl-CoA dehydrogenase: HADHA.
- (S)-3-Hydroxyisobutyryl-CoA <=> (S)-3-Hydroxyisobutyrate. (S)-3-Hydroxyisobutyryl-CoA + H2O <=> CoA + (S)-3-Hydroxyisobutyrate (R05064, EC 3.1.2.4). Catalysed by 3-hydroxyisobutyryl-CoA hydrolase: HIBCH.
- (S)-Methylmalonate semialdehyde <=> Propanoyl-CoA. (S)-Methylmalonate semialdehyde + CoA + NAD+ <=> Propanoyl-CoA + CO2 + NADH + H+ (R00935, EC 1.2.1.27). Catalysed by malonate-semialdehyde dehydrogenase (acetylating) / methylmalonate-semialdehyde dehydrogenase: ALDH6A1.
- (S)-Methylmalonate semialdehyde <=> Methylmalonate. (S)-Methylmalonate semialdehyde + NAD+ + H2O <=> Methylmalonate + NADH + H+ (R03869, EC 1.2.1.3). Catalysed by aldehyde dehydrogenase (NAD+): ALDH2, ALDH3A2; aldehyde dehydrogenase family 9 member A1: ALDH9A1; aldehyde dehydrogenase family 7 member A1: ALDH7A1.
- (S)-Methylmalonate semialdehyde <=> Methylmalonate. Methylmalonate + Hydrogen peroxide <=> (S)-Methylmalonate semialdehyde + Oxygen + H2O (R03871, EC 1.2.3.1). Catalysed by aldehyde oxidase: 104526462, 104526463.
- (S)-Methylmalonate semialdehyde <=> L-3-Aminoisobutanoate. L-3-Aminoisobutanoate + 2-Oxoglutarate <=> (S)-Methylmalonate semialdehyde + L-Glutamate (R04188, EC 2.6.1.22). Catalysed by 4-aminobutyrate aminotransferase / (S)-3-amino-2-methylpropionate transaminase: ABAT.
- 2-Methylpropanoyl-CoA <=> [Dihydrolipoyllysine-residue (2-methylpropanoyl)transferase] S-(2-methylpropanoyl)dihydrolipoyllysine. 2-Methylpropanoyl-CoA + Enzyme N6-(dihydrolipoyl)lysine <=> CoA + [Dihydrolipoyllysine-residue (2-methylpropanoyl)transferase] S-(2-methylpropanoyl)dihydrolipoyllysine (R02662, EC 2.3.1.168). Catalysed by 2-oxoisovalerate dehydrogenase E2 component (dihydrolipoyl transacylase): DBT.
- (9Z,12Z,15Z)-Octadecatrienoic acid <=> Phosphatidylcholine. Phosphatidylcholine + H2O <=> 1-Acyl-sn-glycero-3-phosphocholine + (9Z,12Z,15Z)-Octadecatrienoic acid (R07859, EC 3.1.1.4). Catalysed by secretory phospholipase A2: PLA2G12A (104517733), 104518895, 104521959, PLA2G1B (104523805), 104526237, 104526238, PLA2G2E (104526240), PLA2G12B (104531540); phospholipase B1, membrane-associated: PLB1 (114818633); cytosolic phospholipase A2: 104523616, 104523617; calcium-independent phospholipase A2: PLA2G6 (104524957).
- Phosphatidylcholine <=> Phosphatidate. Phosphatidylcholine + H2O <=> Phosphatidate + Choline (R01310, EC 3.1.4.4). Catalysed by phospholipase D1/2: PLD1 (104526435); phospholipase D3/4: PLD3 (104523958), PLD4 (104531873).
- Phosphatidylcholine <=> Phosphatidylserine. Phosphatidylcholine + L-Serine <=> Phosphatidylserine + Choline (R07377). Catalysed by phosphatidylserine synthase 1: PTDSS1 (104531803).
- Phenylpyruvate <=> 2-Hydroxyphenylacetate. Phenylpyruvate + Oxygen <=> 2-Hydroxyphenylacetate + CO2 (R01372, EC 1.13.11.27). Catalysed by 4-hydroxyphenylpyruvate dioxygenase: HPD.
- Phenylpyruvate <=> 2-Hydroxy-3-phenylpropenoate (R01378, EC 5.3.2.1). Catalysed by phenylpyruvate tautomerase: 104517415, 104519967.
- L-Phenylalanine <=> Phenylpyruvate. L-Phenylalanine + H2O + Oxygen <=> Phenylpyruvate + Ammonia + Hydrogen peroxide (R00689, EC 1.4.3.2). Catalysed by L-amino-acid oxidase: IL4I1.
- Phenylacetic acid <=> Phenylacetaldehyde. Phenylacetaldehyde + NAD+ + H2O <=> Phenylacetic acid + NADH + H+ (R02536, EC 1.2.1.5). Catalysed by aldehyde dehydrogenase (NAD(P)+): 104530884.
- Phenylacetic acid <=> Phenylacetaldehyde. Phenylacetaldehyde + NADP+ + H2O <=> Phenylacetic acid + NADPH + H+ (R02537, EC 1.2.1.5). Catalysed by aldehyde dehydrogenase (NAD(P)+): 104530884.
- 3-Fumarylpyruvate <=> Fumarate + Pyruvate. 3-Fumarylpyruvate + H2O <=> Fumarate + Pyruvate (R01085, EC 3.7.1.5). Catalysed by acylpyruvate hydrolase: FAHD1 (104522584).
- Gentisate aldehyde <=> 2,5-Dihydroxybenzoate. 2,5-Dihydroxybenzoate + Hydrogen peroxide <=> Gentisate aldehyde + Oxygen + H2O (R02657, EC 1.2.3.1). Catalysed by aldehyde oxidase: 104526462, 104526463.
- L-Phenylalanine <=> Phenethylamine. L-Phenylalanine <=> Phenethylamine + CO2 (R00699, EC 4.1.1.28). Catalysed by aromatic-L-amino-acid/L-tryptophan decarboxylase: DDC.
- L-Phenylalanine <=> L-Tyrosine. Tetrahydrobiopterin + L-Phenylalanine + Oxygen <=> Dihydrobiopterin + L-Tyrosine + H2O (R01795, EC 1.14.16.1). Catalysed by phenylalanine-4-hydroxylase: PAH (104524640).
- L-Tyrosine + 3,4-Dihydroxy-L-phenylalanine <=> Dopaquinone. 3,4-Dihydroxy-L-phenylalanine + L-Tyrosine + Oxygen <=> Dopaquinone + 3,4-Dihydroxy-L-phenylalanine + H2O (R02078, EC 1.14.18.1). Catalysed by tyrosinase: TYR.
- 3-(4-Hydroxyphenyl)pyruvate <=> 2-Hydroxy-3-(4-hydroxyphenyl)propenoate (R03342, EC 5.3.2.1). Catalysed by phenylpyruvate tautomerase: 104517415, 104519967.
- 4-Hydroxyphenylacetaldehyde <=> 4-Hydroxyphenylacetate. 4-Hydroxyphenylacetaldehyde + NAD+ + H2O <=> 4-Hydroxyphenylacetate + NADH + H+ (R02695, EC 1.2.1.5). Catalysed by aldehyde dehydrogenase (NAD(P)+): 104530884.
- 4-Hydroxyphenylacetaldehyde <=> 4-Hydroxyphenylacetate. 4-Hydroxyphenylacetaldehyde + NADP+ + H2O <=> 4-Hydroxyphenylacetate + NADPH + H+ (R02697, EC 1.2.1.5). Catalysed by aldehyde dehydrogenase (NAD(P)+): 104530884.
- Mandelonitrile <=> Prunasin. Prunasin + H2O <=> Mandelonitrile + D-Glucose (R02558, EC 3.2.1.21). Catalysed by beta-glucosidase: 104524927.
- Prunasin <=> Amygdalin. Prunasin + D-Glucose <=> Amygdalin + H2O (R02985, EC 3.2.1.21). Catalysed by beta-glucosidase: 104524927.
- Quercetin <=> Isoquercitrin. Isoquercitrin + H2O <=> Quercetin + beta-D-Glucose (R13065, EC 3.2.1.21). Catalysed by beta-glucosidase: 104524927.
- 4-Coumaryl alcohol <=> p-Hydroxyphenyl lignin (R04007, EC 1.11.1.7). Catalysed by peroxiredoxin 6: PRDX6 (104520132).
- Coniferyl alcohol <=> Guaiacyl lignin (R02596, EC 1.11.1.7). Catalysed by peroxiredoxin 6: PRDX6.
- Sinapyl alcohol <=> Syringyl lignin (R03919, EC 1.11.1.7). Catalysed by peroxiredoxin 6: PRDX6.
- cis-Aconitate <=> Itaconate. cis-Aconitate <=> Itaconate + CO2 (R02243, EC 4.1.1.6). Catalysed by aconitate decarboxylase: ACOD1 (104519240), 104527041.
- Citrate <=> beta-Citryl-L-glutamate. ATP + Citrate + L-Glutamate <=> ADP + Orthophosphate + beta-Citryl-L-glutamate (R10677, EC 6.3.1.17). Catalysed by beta-citrylglutamate/N-acetylaspartylglutamate synthase: RIMKLB (104532919).
- 3-Phospho-D-glyceroyl phosphate <=> 2,3-Bisphospho-D-glycerate (R01662, EC 5.4.2.4). Catalysed by bisphosphoglycerate/phosphoglycerate mutase: BPGM.
- 2,3-Bisphospho-D-glycerate <=> 3-Phospho-D-glycerate. 2,3-Bisphospho-D-glycerate + Protein histidine <=> 3-Phospho-D-glycerate + Protein N(tau)-phospho-L-histidine (R01516, EC 5.4.2.11). Catalysed by bisphosphoglycerate/phosphoglycerate mutase: BPGM.
- D-Ribulose 5-phosphate <=> D-Ribulose. ATP + D-Ribulose <=> ADP + D-Ribulose 5-phosphate (R01526, EC 2.7.1.47). Catalysed by D-ribulokinase: FGGY (104517656).
- GTP <=> GMP. GTP + H2O <=> GMP + Diphosphate (R00426, EC 3.6.1.9). Catalysed by ectonucleotide pyrophosphatase/phosphodiesterase family member 1/3: ENPP1, ENPP3.
- GMP <=> GDP. GDP + H2O <=> GMP + Orthophosphate (R00328, EC 3.6.1.5, 3.6.1.6). Catalysed by apyrase: ENTPD1, 104524305, 104524315, ENTPD3, 104527712; ectonucleoside triphosphate diphosphohydrolase 5/6: ENTPD5 (104518804), ENTPD6 (104518928); soluble calcium-activated nucleotidase 1: CANT1 (104522830); ectonucleoside triphosphate diphosphohydrolase 4: ENTPD4 (104530981).
- GDP <=> GTP. GTP + H2O <=> GDP + Orthophosphate (R00335, EC 3.6.1.5). Catalysed by apyrase: ENTPD1, 104524305, 104524315, ENTPD3, 104527712.
- Guanosine 3'-diphosphate 5'-triphosphate <=> Guanosine 3',5'-bis(diphosphate). Guanosine 3'-diphosphate 5'-triphosphate + H2O <=> Guanosine 3',5'-bis(diphosphate) + Orthophosphate (R03409, EC 3.6.1.11). Catalysed by exopolyphosphatase: PRUNE1 (104525131).
- GDP <=> GTP. GTP + Pyruvate <=> GDP + Phosphoenolpyruvate (R00430, EC 2.7.1.40). Catalysed by pyruvate kinase: PKM.
- GTP <=> 3',5'-Cyclic GMP. GTP <=> 3',5'-Cyclic GMP + Diphosphate (R00434, EC 4.6.1.1, 4.6.1.2). Catalysed by adenylate cyclase 3: ADCY3 (104522049); adenylate cyclase 5: ADCY5 (104526233); adenylate cyclase 7: ADCY7 (104532959); adenylate cyclase 8: ADCY8 (104528708); guanylate cyclase soluble subunit alpha: GUCY1A1 (104532255); guanylate cyclase soluble subunit beta: 104526109, GUCY1B1 (104531864), 104532064; heat-stable enterotoxin receptor: GUCY2C (104527724); guanylate cyclase 2F: GUCY2F (104528132); atrial natriuretic peptide receptor 1: NPR1 (104526821); atrial natriuretic peptide receptor 2: 104526779.
- 3',5'-Cyclic GMP <=> GMP. 3',5'-Cyclic GMP + H2O <=> GMP (R01234, EC 3.1.4.17, 3.1.4.35). Catalysed by cGMP-inhibited 3',5'-cyclic phosphodiesterase B: PDE3B (104522609); dual 3',5'-cyclic-AMP and -GMP phosphodiesterase 11: PDE11A (104529256); rod cGMP-specific 3',5'-cyclic phosphodiesterase subunit beta: PDE6B (104528574); cone cGMP-specific 3',5'-cyclic phosphodiesterase subunit alpha': PDE6C (104518197); retinal rod rhodopsin-sensitive cGMP 3',5'-cyclic phosphodiesterase subunit delta: PDE6D (104530656); retinal cone rhodopsin-sensitive cGMP 3',5'-cyclic phosphodiesterase subunit gamma: 104530449; high affinity cGMP-specific 3',5'-cyclic phosphodiesterase 9: PDE9A (104523119); cGMP-specific 3',5'-cyclic phosphodiesterase: PDE5A (104523377); cAMP and cAMP-inhibited cGMP 3',5'-cyclic phosphodiesterase 10: PDE10A (104523990); cGMP-inhibited 3',5'-cyclic phosphodiesterase A: PDE3A (104526384).
- Guanine <=> GMP. GMP + Diphosphate <=> Guanine + 5-Phospho-alpha-D-ribose 1-diphosphate (R01229, EC 2.4.2.8). Catalysed by hypoxanthine phosphoribosyltransferase: 104519999, HPRT1 (104531072).
- Xanthine <=> Xanthosine 5'-phosphate. Xanthosine 5'-phosphate + Diphosphate <=> Xanthine + 5-Phospho-alpha-D-ribose 1-diphosphate (R02142, EC 2.4.2.8). Catalysed by hypoxanthine phosphoribosyltransferase: 104519999, HPRT1.
- Xanthosine 5'-phosphate <=> Xanthosine. Xanthosine 5'-phosphate + H2O <=> Xanthosine + Orthophosphate (R02719, EC 3.1.3.5). Catalysed by 5'-nucleotidase: 104518061, 104519098, NT5C2, NT5C1A, NT5C, NT5M; 5'-nucleotidase: NT5E.
- Xanthosine <=> Xanthine. Xanthosine + Orthophosphate <=> Xanthine + alpha-D-Ribose 1-phosphate (R02297, EC 2.4.2.1). Catalysed by purine-nucleoside phosphorylase: PNP.
- 1,7-Dimethylxanthine <=> 1,7-Dimethyluric acid. 1,7-Dimethylxanthine + Oxygen + H2O <=> 1,7-Dimethyluric acid + Hydrogen peroxide (R07977, EC 1.17.3.2). Catalysed by xanthine dehydrogenase/oxidase: XDH.
- dGTP <=> dGMP. dGTP + H2O <=> dGMP + Diphosphate (R01855, EC 3.6.1.-). Catalysed by XTP/dITP diphosphohydrolase: ITPA (104531511).
- Deoxyguanosine <=> dGMP. ATP + Deoxyguanosine <=> ADP + dGMP (R01967, EC 2.7.1.113). Catalysed by deoxycitidine/deoxyadenosine/deoxyguanosine kinase: 104518883, DCK (104523678).
- Deoxyguanosine <=> dGMP. dGMP + H2O <=> Deoxyguanosine + Orthophosphate (R01968, EC 3.1.3.5, 3.1.3.89). Catalysed by 5'-nucleotidase: 104518061, 104519098, NT5C2, NT5C1A, NT5C, NT5M; 5'-deoxynucleotidase: HDDC2 (104518662); 5'-nucleotidase: NT5E.
- Deoxyguanosine <=> Guanine. Deoxyguanosine + Orthophosphate <=> Guanine + 2-Deoxy-D-ribose 1-phosphate (R01969, EC 2.4.2.1). Catalysed by purine-nucleoside phosphorylase: PNP.
- Tetrahydrofolate <=> 10-Formyltetrahydrofolate. 10-Formyltetrahydrofolate + NADP+ + H2O <=> Tetrahydrofolate + CO2 + NADPH + H+ (R00941, EC 1.5.1.6). Catalysed by formyltetrahydrofolate dehydrogenase: ALDH1L2 (104528538).
- 5,10-Methylenetetrahydrofolate <=> 5-Methyltetrahydrofolate. 5-Methyltetrahydrofolate + NADP+ <=> 5,10-Methylenetetrahydrofolate + NADPH + H+ (R01224, EC 1.5.1.53). Catalysed by methylenetetrahydrofolate reductase (NADPH): MTHFR (104523067).
- Tetrahydrofolate <=> Folinic acid. Folinic acid + L-Glutamate <=> Tetrahydrofolate + N-Formyl-L-glutamate (R03189, EC 2.1.2.5). Catalysed by glutamate formiminotransferase / formiminotetrahydrofolate cyclodeaminase: FTCD.
- 5,10-Methenyltetrahydrofolate <=> 5-Formiminotetrahydrofolate. 5-Formiminotetrahydrofolate + H+ <=> 5,10-Methenyltetrahydrofolate + Ammonia (R02302, EC 4.3.1.4). Catalysed by glutamate formiminotransferase / formiminotetrahydrofolate cyclodeaminase: FTCD.
- Tetrahydrofolate <=> 10-Formyltetrahydrofolate. L-Methionyl-tRNA + 10-Formyltetrahydrofolate <=> Tetrahydrofolate + N-Formylmethionyl-tRNA (R03940, EC 2.1.2.9). Catalysed by methionyl-tRNA formyltransferase: MTFMT (104518569).
- Tetrahydrofolate <=> 5,10-Methenyltetrahydrofolate. 5'-Phosphoribosylglycinamide + 5,10-Methenyltetrahydrofolate + H2O <=> 5'-Phosphoribosyl-N-formylglycinamide + Tetrahydrofolate (R04326, EC 2.1.2.2). Catalysed by phosphoribosylamine--glycine ligase / phosphoribosylglycinamide formyltransferase / phosphoribosylformylglycinamidine cyclo-ligase: GART, 104531471.
- L-Methionine <=> 4-Methylthio-2-oxobutanoic acid. L-Methionine + H2O + Oxygen <=> 4-Methylthio-2-oxobutanoic acid + Ammonia + Hydrogen peroxide (R00648, EC 1.4.3.2). Catalysed by L-amino-acid oxidase: IL4I1.
- Methanethiol <=> Hydrogen sulfide. Methanethiol + Oxygen + H2O <=> Hydrogen sulfide + Formaldehyde + Hydrogen peroxide (R01851, EC 1.8.3.4). Catalysed by methanethiol oxidase: 104518426, 104520278.
- Thiosulfate <=> Sulfite. Thiosulfate + Cyanide ion <=> Sulfite + Thiocyanate (R01931, EC 2.8.1.1). Catalysed by thiosulfate/3-mercaptopyruvate sulfurtransferase: MPST.
- ADP <=> AMP. ADP + H2O <=> AMP + Orthophosphate (R00122, EC 3.6.1.5). Catalysed by apyrase: ENTPD1, 104524305, 104524315, ENTPD3, 104527712.
- Adenosine <=> Adenine. Adenosine + Orthophosphate <=> Adenine + alpha-D-Ribose 1-phosphate (R01561, EC 2.4.2.1). Catalysed by purine-nucleoside phosphorylase: PNP; purine-nucleoside/S-methyl-5'-thioadenosine phosphorylase / adenosine deaminase: 104517849.
- P1,P4-Bis(5'-adenosyl)tetraphosphate <=> ATP. P1,P4-Bis(5'-adenosyl)tetraphosphate + H2O <=> ATP + AMP (R00184, EC 3.6.1.17). Catalysed by bis(5'-nucleosidyl)-tetraphosphatase: NUDT2 (104517763).
- ATP <=> AMP. ATP + H2O <=> AMP + Diphosphate (R00087, EC 3.6.1.9). Catalysed by ectonucleotide pyrophosphatase/phosphodiesterase family member 1/3: ENPP1, ENPP3.
- ATP <=> 3',5'-Cyclic AMP. ATP <=> 3',5'-Cyclic AMP + Diphosphate (R00089, EC 4.6.1.1). Catalysed by adenylate cyclase 3: ADCY3; adenylate cyclase 5: ADCY5; adenylate cyclase 7: ADCY7; adenylate cyclase 8: ADCY8.
- 3',5'-Cyclic AMP <=> AMP. 3',5'-Cyclic AMP + H2O <=> AMP (R00191, EC 3.1.4.17, 3.1.4.53). Catalysed by cAMP-specific phosphodiesterase 4: 104527299, PDE4B (104531798); cGMP-inhibited 3',5'-cyclic phosphodiesterase B: PDE3B; dual 3',5'-cyclic-AMP and -GMP phosphodiesterase 11: PDE11A; high affinity cAMP-specific 3',5'-cyclic phosphodiesterase 7: 104530734, PDE7A (104532647); high affinity cAMP-specific and IBMX-insensitive 3',5'-cyclic phosphodiesterase 8: PDE8A (104524254), PDE8B (104527052); cAMP and cAMP-inhibited cGMP 3',5'-cyclic phosphodiesterase 10: PDE10A; cGMP-inhibited 3',5'-cyclic phosphodiesterase A: PDE3A.
- dATP <=> dADP. dATP + Pyruvate <=> dADP + Phosphoenolpyruvate (R01138, EC 2.7.1.40). Catalysed by pyruvate kinase: PKM.
- dADP <=> dAMP. ATP + dAMP <=> ADP + dADP (R01547, EC 2.7.4.3). Catalysed by adenylate kinase: AK4, AK7, AK1, AK2, AK8, AK5; adenylate kinase: AK6; adenylate/nucleoside-diphosphate kinase: AK9.
- dAMP <=> Deoxyadenosine. dAMP + H2O <=> Deoxyadenosine + Orthophosphate (R02088, EC 3.1.3.5, 3.1.3.89). Catalysed by 5'-nucleotidase: 104518061, 104519098, NT5C2, NT5C1A, NT5C, NT5M; 5'-deoxynucleotidase: HDDC2; 5'-nucleotidase: NT5E.
- Deoxyadenosine <=> Deoxyinosine. Deoxyadenosine + H2O <=> Deoxyinosine + Ammonia (R02556, EC 3.5.4.4). Catalysed by adenosine deaminase: ADA; adenosine deaminase CECR1: ADA2.
- Deoxyadenosine <=> Adenine. Deoxyadenosine + Orthophosphate <=> Adenine + 2-Deoxy-D-ribose 1-phosphate (R02557, EC 2.4.2.1). Catalysed by purine-nucleoside phosphorylase: PNP.
- dAMP <=> Deoxyadenosine. ATP + Deoxyadenosine <=> ADP + dAMP (R02089, EC 2.7.1.76). Catalysed by deoxycitidine/deoxyadenosine/deoxyguanosine kinase: 104518883, DCK.
- Hydrogen sulfide <=> S-Sulfanylglutathione. Hydrogen sulfide + Glutathione + Quinone <=> S-Sulfanylglutathione + Hydroquinone (R11929, EC 1.8.5.8). Catalysed by eukaryotic sulfide quinone oxidoreductase: SQOR (104518268).
- Cob(I)yrinate a,c diamide <=> Adenosyl cobyrinate a,c diamide. Cob(I)yrinate a,c diamide + ATP <=> Adenosyl cobyrinate a,c diamide + Triphosphate (R05220, EC 2.5.1.17). Catalysed by cob(I)alamin adenosyltransferase: MMAB.
- Hypoxanthine <=> Deoxyinosine. Deoxyinosine + Orthophosphate <=> Hypoxanthine + 2-Deoxy-D-ribose 1-phosphate (R02748, EC 2.4.2.1). Catalysed by purine-nucleoside phosphorylase: PNP.
- IMP <=> Hypoxanthine. IMP + Diphosphate <=> Hypoxanthine + 5-Phospho-alpha-D-ribose 1-diphosphate (R01132, EC 2.4.2.8). Catalysed by hypoxanthine phosphoribosyltransferase: 104519999, HPRT1.
- 3-Methyl-2-oxobutanoic acid <=> [Dihydrolipoyllysine-residue (2-methylpropanoyl)transferase] S-(2-methylpropanoyl)dihydrolipoyllysine. 3-Methyl-2-oxobutanoic acid + Enzyme N6-(lipoyl)lysine <=> [Dihydrolipoyllysine-residue (2-methylpropanoyl)transferase] S-(2-methylpropanoyl)dihydrolipoyllysine + CO2 (R01701, EC 1.2.4.4). Catalysed by 2-oxoisovalerate dehydrogenase E1 component subunit beta: BCKDHB.
- 2-Oxobutanoate <=> 2-(alpha-Hydroxypropyl)thiamine diphosphate. 2-Oxobutanoate + Thiamin diphosphate <=> 2-(alpha-Hydroxypropyl)thiamine diphosphate + CO2 (R10996, EC 1.2.4.4). Catalysed by 2-oxoisovalerate dehydrogenase E1 component subunit beta: BCKDHB.
- 2-(alpha-Hydroxypropyl)thiamine diphosphate <=> Enzyme N6-(S-propyldihydrolipoyl)lysine. 2-(alpha-Hydroxypropyl)thiamine diphosphate + Enzyme N6-(lipoyl)lysine <=> Enzyme N6-(S-propyldihydrolipoyl)lysine + Thiamin diphosphate (R10997, EC 1.2.4.4). Catalysed by 2-oxoisovalerate dehydrogenase E1 component subunit beta: BCKDHB.
- (S)-3-Methyl-2-oxopentanoic acid <=> [Dihydrolipoyllysine-residue (2-methylpropanoyl)transferase] S-(2-methylbutanoyl)dihydrolipoyllysine. (S)-3-Methyl-2-oxopentanoic acid + Enzyme N6-(lipoyl)lysine <=> [Dihydrolipoyllysine-residue (2-methylpropanoyl)transferase] S-(2-methylbutanoyl)dihydrolipoyllysine + CO2 (R04225, EC 1.2.4.4). Catalysed by 2-oxoisovalerate dehydrogenase E1 component subunit beta: BCKDHB.
- (S)-2-Methylbutanoyl-CoA <=> [Dihydrolipoyllysine-residue (2-methylpropanoyl)transferase] S-(2-methylbutanoyl)dihydrolipoyllysine. (S)-2-Methylbutanoyl-CoA + Enzyme N6-(dihydrolipoyl)lysine <=> CoA + [Dihydrolipoyllysine-residue (2-methylpropanoyl)transferase] S-(2-methylbutanoyl)dihydrolipoyllysine (R03174, EC 2.3.1.168). Catalysed by 2-oxoisovalerate dehydrogenase E2 component (dihydrolipoyl transacylase): DBT.
- D-Fructose <=> D-Fructose 6-phosphate. ATP + D-Fructose <=> ADP + D-Fructose 6-phosphate (R00760, EC 2.7.1.1). Catalysed by hexokinase: 104524158, HKDC1, HK1.
- D-Fructose 1-phosphate <=> Glycerone phosphate. D-Fructose 1-phosphate <=> Glycerone phosphate + D-Glyceraldehyde (R02568, EC 4.1.2.13). Catalysed by fructose-bisphosphate aldolase, class I: 104518854, 104532903.
- alpha-D-Glucose <=> beta-D-Glucose (R01602, EC 5.1.3.3). Catalysed by aldose 1-epimerase: GALM.
- beta-D-Glucose <=> beta-D-Glucose 6-phosphate. ATP + beta-D-Glucose <=> ADP + beta-D-Glucose 6-phosphate (R01600, EC 2.7.1.1). Catalysed by hexokinase: 104524158, HKDC1, HK1.
- alpha-D-Glucose 6-phosphate <=> alpha-D-Glucose. alpha-D-Glucose 6-phosphate + H2O <=> alpha-D-Glucose + Orthophosphate (R01788, EC 3.1.3.9). Catalysed by glucose-6-phosphatase: 104520960, 104523091, G6PC2 (104524987), 104526188.
- (Man)1 (Ser/Thr)1 <=> (GlcNAc)1 (Man)1 (Ser/Thr)1. UDP-N-acetyl-D-glucosamine + G13027 <=> UDP + G13026 (R07619, EC 2.4.1.-). Catalysed by beta-1,2-N-acetylglucosaminyltransferase: POMGNT1 (104520355).
- (GlcNAc)1 (Man)1 (Ser/Thr)1 <=> (GlcNAc)2 (Man)1 (Ser/Thr)1. UDP-N-acetyl-D-glucosamine + G13026 <=> UDP + G13028 (R07621, EC 2.4.1.-). Catalysed by mannosyl alpha-1,6-glycoprotein beta-1,6-N-acetyl-glucosaminyltransferase, isozyme B: 104524761.
- CTP <=> CMP. CTP + H2O <=> CMP + Diphosphate (R00515, EC 3.6.1.9, 3.6.1.-). Catalysed by ectonucleotide pyrophosphatase/phosphodiesterase family member 1/3: ENPP1, ENPP3; putative bifunctional nucleoside triphosphate pyrophosphatase / methyltransferase: ASMTL (104527130).
- CMP <=> Cytidine. CMP + H2O <=> Cytidine + Orthophosphate (R00511, EC 3.1.3.5, 3.1.3.91). Catalysed by 5'-nucleotidase: 104518061, 104519098, NT5C2, NT5C1A, NT5C, NT5M; 5'-nucleotidase: NT5E; 7-methylguanosine nucleotidase: 104519504, 104532471.
- Cytidine <=> Uridine. Cytidine + H2O <=> Uridine + Ammonia (R01878, EC 3.5.4.5). Catalysed by cytidine deaminase: CDA (104518593).
- Malonate <=> Malonyl-CoA. ATP + Malonate + CoA <=> AMP + Diphosphate + Malonyl-CoA (R12300, EC 6.2.1.76, 6.2.1.-). Catalysed by malonyl-CoA/methylmalonyl-CoA synthetase: ACSF3.
- Uracil <=> Pseudouridine 5'-phosphate. Uracil + D-Ribose 5-phosphate <=> Pseudouridine 5'-phosphate + H2O (R01055, EC 4.2.1.70). Catalysed by pseudouridylate synthase / pseudouridine kinase: 104523751.
- CMP <=> Cytidine. ATP + Cytidine <=> ADP + CMP (R00513, EC 2.7.1.48). Catalysed by uridine kinase: 104518621, UCK1 (104518845), UCKL1 (104529751).
- CMP <=> Cytidine. UTP + Cytidine <=> UDP + CMP (R00516). Catalysed by uridine kinase: 104518621, UCK1, UCKL1.
- CMP <=> Cytidine. GTP + Cytidine <=> GDP + CMP (R00517, EC 2.7.1.48). Catalysed by uridine kinase: 104518621, UCK1, UCKL1.
- CMP <=> Cytidine. dATP + Cytidine <=> dADP + CMP (R01548). Catalysed by uridine kinase: 104518621, UCK1, UCKL1.
- CMP <=> Cytidine. dGTP + Cytidine <=> dGDP + CMP (R02091). Catalysed by uridine kinase: 104518621, UCK1, UCKL1.
- CMP <=> Cytidine. dCTP + Cytidine <=> dCDP + CMP (R02371). Catalysed by uridine kinase: 104518621, UCK1, UCKL1.
- CMP <=> Cytidine. dUTP + Cytidine <=> dUDP + CMP (R02372). Catalysed by uridine kinase: 104518621, UCK1, UCKL1.
- CTP <=> CDP. CTP + H2O <=> CDP + Orthophosphate (R00569, EC 3.6.1.5). Catalysed by apyrase: ENTPD1, 104524305, 104524315, ENTPD3, 104527712.
- CDP <=> CMP. ATP + CMP <=> ADP + CDP (R00512, EC 2.7.4.14). Catalysed by UMP-CMP kinase: CMPK1; UMP-CMP kinase 2, mitochondrial: CMPK2.
- CDP <=> CMP. CDP + H2O <=> CMP + Orthophosphate (R00514, EC 3.6.1.5). Catalysed by apyrase: ENTPD1, 104524305, 104524315, ENTPD3, 104527712.
- UTP <=> UDP. UTP + H2O <=> UDP + Orthophosphate (R00159, EC 3.6.1.5). Catalysed by apyrase: ENTPD1, 104524305, 104524315, ENTPD3, 104527712.
- dUDP <=> dUMP. ATP + dUMP <=> ADP + dUDP (R02098, EC 2.7.4.9). Catalysed by dTMP kinase: DTYMK.
- dUMP <=> dCMP. dCMP + H2O <=> dUMP + Ammonia (R01663, EC 3.5.4.12). Catalysed by dCMP deaminase: DCTD (104521995).
- L-Lysine + Biotin <=> Biocytin. Biocytin + H2O <=> Biotin + L-Lysine (R01077, EC 3.5.1.12). Catalysed by biotinidase: BTD (104529906).
- D-Proline <=> 1-Pyrroline-2-carboxylate. D-Proline + Oxygen <=> 1-Pyrroline-2-carboxylate + Hydrogen peroxide (R02894, EC 1.4.3.3). Catalysed by D-amino-acid oxidase: DAO.
- L-Serine <=> D-Serine (R00589, EC 5.1.1.18). Catalysed by serine racemase: SRR (104522368).
- L-Serine <=> L-Cysteine. L-Serine + Hydrogen sulfide <=> L-Cysteine + H2O (R00891, EC 4.2.1.22). Catalysed by cystathionine beta-synthase: 104518739, 104521917.
- L-Serine <=> 5,10-Methylenetetrahydromethanopterin. L-Serine + 5,6,7,8-Tetrahydromethanopterin <=> 5,10-Methylenetetrahydromethanopterin + Glycine + H2O (R09099, EC 2.1.2.1). Catalysed by glycine hydroxymethyltransferase: SHMT1, 104523857.
- Chitin <=> N-Acetyl-D-glucosamine. Chitin + H2O <=> N-Acetyl-D-glucosamine + Chitin (R01206, EC 3.2.1.14). Catalysed by chitinase: CHIA (104529232).
- Chitin <=> Chitobiose. Chitin + H2O <=> Chitobiose + Chitin (R02334, EC 3.2.1.14). Catalysed by chitinase: CHIA.
- Chitobiose <=> N-Acetyl-D-glucosamine. Chitobiose + H2O <=> 2 N-Acetyl-D-glucosamine (R00022, EC 3.2.1.52). Catalysed by hexosaminidase: 104520696, HEXB.
- Uroporphyrinogen I <=> Coproporphyrinogen I. Uroporphyrinogen I <=> Coproporphyrinogen I + 4 CO2 (R04972, EC 4.1.1.37). Catalysed by uroporphyrinogen decarboxylase: UROD.
- Heme <=> Biliverdin. Heme + 3 [Reduced NADPH---hemoprotein reductase] + 3 Oxygen <=> Biliverdin + CO + Fe2+ + 3 [Oxidized NADPH---hemoprotein reductase] + 3 H2O (R00311, EC 1.14.14.18). Catalysed by heme oxygenase 1: HMOX1 (104529254); heme oxygenase 2: HMOX2 (104517993).
- Heme <=> Cytochrome c. Cytochrome c <=> Apocytochrome c + Heme (R02480, EC 4.4.1.17). Catalysed by cytochrome c heme-lyase: HCCS (104518669).
- Heme <=> Heme O. Heme + H2O + trans,trans-Farnesyl diphosphate <=> Heme O + Diphosphate (R07411, EC 2.5.1.141). Catalysed by heme o synthase: COX10 (104523599).
- Heme O <=> Heme A. Heme O + H2O + 2 Acceptor <=> Heme A + 2 Reduced acceptor (R07412, EC 1.17.99.9). Catalysed by heme a synthase: COX15 (104517681).
- L-Proline <=> Hydroxyproline. L-Proline + 2-Oxoglutarate + Oxygen <=> Hydroxyproline + Succinate + CO2 (R01252, EC 1.14.11.2). Catalysed by prolyl 4-hydroxylase: 104519441, P4HA2 (104530059).
- Hydroxyproline <=> L-1-Pyrroline-3-hydroxy-5-carboxylate. Hydroxyproline + NAD+ <=> L-1-Pyrroline-3-hydroxy-5-carboxylate + NADH + H+ (R03291, EC 1.5.1.2). Catalysed by pyrroline-5-carboxylate reductase: 104520643.
- Hydroxyproline <=> L-1-Pyrroline-3-hydroxy-5-carboxylate. Hydroxyproline + NADP+ <=> L-1-Pyrroline-3-hydroxy-5-carboxylate + NADPH + H+ (R03293, EC 1.5.1.2). Catalysed by pyrroline-5-carboxylate reductase: 104520643.
- alpha-D-Ribose 1-phosphate <=> D-Ribose 5-phosphate (R01057, EC 5.4.2.2, 5.4.2.7). Catalysed by phosphoglucomutase: PGM1; phosphoglucomutase / phosphopentomutase: PGM2.
- UMP <=> UTP. UTP + H2O <=> UMP + Diphosphate (R00662, EC 3.6.1.9, 3.6.1.-). Catalysed by ectonucleotide pyrophosphatase/phosphodiesterase family member 1/3: ENPP1, ENPP3; putative bifunctional nucleoside triphosphate pyrophosphatase / methyltransferase: ASMTL.
- UMP <=> Uridine. UMP + H2O <=> Uridine + Orthophosphate (R00963, EC 3.1.3.5). Catalysed by 5'-nucleotidase: 104518061, 104519098, NT5C2, NT5C1A, NT5C, NT5M; 5'-nucleotidase: NT5E.
- UMP <=> Uridine. UTP + Uridine <=> UDP + UMP (R00967). Catalysed by uridine kinase: 104518621, UCK1, UCKL1.
- UMP <=> Uridine. GTP + Uridine <=> GDP + UMP (R00968, EC 2.7.1.48). Catalysed by uridine kinase: 104518621, UCK1, UCKL1.
- UMP <=> Uridine. ITP + Uridine <=> IDP + UMP (R00970). Catalysed by uridine kinase: 104518621, UCK1, UCKL1.
- UMP <=> Uridine. dGTP + Uridine <=> dGDP + UMP (R01880). Catalysed by uridine kinase: 104518621, UCK1, UCKL1.
- UMP <=> Uridine. dTTP + Uridine <=> dTDP + UMP (R02097). Catalysed by uridine kinase: 104518621, UCK1, UCKL1.
- UMP <=> Uridine. dCTP + Uridine <=> dCDP + UMP (R02327). Catalysed by uridine kinase: 104518621, UCK1, UCKL1.
- UMP <=> Uridine. dUTP + Uridine <=> dUDP + UMP (R02332). Catalysed by uridine kinase: 104518621, UCK1, UCKL1.
- Riboflavin <=> FMN. FMN + H2O <=> Riboflavin + Orthophosphate (R00548, EC 3.1.3.2). Catalysed by low molecular weight phosphotyrosine protein phosphatase: ACP1; lysosomal acid phosphatase: ACP2 (104519114).
- FAD <=> FMN. FAD + H2O <=> AMP + FMN (R00160, EC 3.6.1.9). Catalysed by ectonucleotide pyrophosphatase/phosphodiesterase family member 1/3: ENPP1, ENPP3.
- Thiamin diphosphate <=> Thiamin monophosphate. Thiamin diphosphate + H2O <=> Thiamin monophosphate + Orthophosphate (R00615, EC 3.6.1.15). Catalysed by nucleoside-triphosphatase: NTPCR.
- Thiamin diphosphate <=> Thiamin triphosphate. Thiamin diphosphate + ADP <=> Thiamin triphosphate + AMP (R11319, EC 2.7.4.3). Catalysed by adenylate kinase: AK4, AK7, AK1, AK2, AK8, AK5.
